# Cardiolipin Biosynthesis CL(16:1(9Z)/18:0/16:1(9Z)/20:2(11Z,14Z)) (SMP0209871)

Organism: Homo sapiens
Category: Metabolite Pathway / Metabolic

## Description
Cardiolipin (CL) is an important component of the inner mitochondrial membrane where it constitutes about 20% of the total lipid composition. It is essential for the optimal function of numerous enzymes that are involved in mitochondrial energy metabolism (Wikipedia). Cardiolipin biosynthesis occurs mainly in the mitochondria, but there also exists an alternative synthesis route for CDP-diacylglycerol that takes place in the endoplasmic reticulum. This second route may supplement this pathway. All membrane-localized enzymes are coloured dark green in the image. First, dihydroxyacetone phosphate (or glycerone phosphate) from glycolysis is used by the cytosolic enzyme glycerol-3-phosphate dehydrogenase [NAD(+)] to synthesize sn-glycerol 3-phosphate. Second, the mitochondrial outer membrane enzyme glycerol-3-phosphate acyltransferase esterifies an acyl-group to the sn-1 position of sn-glycerol 3-phosphate to form 1-acyl-sn-glycerol 3-phosphate (lysophosphatidic acid or LPA). Third, the enzyme 1-acyl-sn-glycerol-3-phosphate acyltransferase converts LPA into phosphatidic acid (PA or 1,2-diacyl-sn-glycerol 3-phosphate) by esterifying an acyl-group to the sn-2 position of the glycerol backbone. PA is then transferred to the inner mitochondrial membrane to continue cardiolipin synthesis. Fourth, magnesium-dependent phosphatidate cytidylyltransferase catalyzes the conversion of PA into CDP-diacylglycerol. Fifth, CDP-diacylglycerol--glycerol-3-phosphate 3-phosphatidyltransferase synthesizes phosphatidylglycerophosphate (PGP). Sixth, phosphatidylglycerophosphatase and protein-tyrosine phosphatase dephosphorylates PGP to form phosphatidylglycerol (PG). Last, cardiolipin synthase catalyzes the synthesis of cardiolipin by transferring a phosphatidyl group from a second CDP-diacylglycerol to PG. It requires a divalent metal cation cofactor.

## References
PMID 16678169, PMID 21173190, PMID 22409430, PMID 18238778, PMID 16460752, PMID 24549054, PMID 7772607, PMID 14702039, PMID 17974005